AGORA2 Escherichia coli G58 1: Lysine metabolism
Organism: Escherichia coli G58 1
21 reactions and 23 genes.

1. Lysine biosynthesis AAA pathway 2/AcetylCoA to Lysine (ACCOALYS2)
   N2-Acetyl-L-aminoadipyl-delta-phosphate + Nicotinamide adenine dinucleotide phosphate - reduced → N2-Acetyl-L-aminoadipate semialdehyde + Nicotinamide adenine dinucleotide phosphate + hydrogenphosphate  (cytosol)
   Genes: WP_000799956.1 or BE95_RS04885

2. N2-(D-1-carboxylethyl)-L-lysine:NADP+ oxidoreductase (L-lysine-forming) (CELYSOR)
   Water + Lysopine + Nicotinamide adenine dinucleotide phosphate ⇌ proton + L-lysine + Nicotinamide adenine dinucleotide phosphate - reduced + Pyruvate  (cytosol)
   Genes: BE95_RS19010 or WP_001295331.1

3. Lysine 2,3-aminomutase (EC 5.4.3.2) (LYSAM)
   L-lysine ⇌ (3S)-3,6-Diaminohexanoate  (cytosol)
   Genes: BE95_RS01300

4. lysine decarboxylase (LYSDC), EC 4.1.1.18
   proton + L-lysine → 1,5-Diaminopentane + Carbon dioxide  (cytosol)
   Genes: (WP_000978651.1 or WP_001300904.1) or BE95_RS01365 or BE95_RS20040

5. Cadaverine aminotranferase (DAPAT)
   1,5-Diaminopentane + 2-Oxoglutarate → L-glutamate + Water + proton + Piperideine  (cytosol)

6. 5-aminopentanoate:2-oxoglutarate aminotransferase (APTNAT), EC 2.6.1.48
   5-Aminopentanoate + 2-Oxoglutarate ⇌ L-glutamate + 5-Oxopentanoate  (cytosol)

7. succinyldiaminopimelate transaminase (SDPTA), EC 2.6.1.17
   2-Oxoglutarate + N-Succinyl-LL-2,6-diaminoheptanedioate ⇌ L-glutamate + N-Succinyl-2-L-amino-6-oxoheptanedioate  (cytosol)
   Genes: 754078.3.3660_8.peg

8. glutarate-semialdehyde:NAD+ oxidoreductase (OXPTNDH), EC 1.2.1.20
   Water + Nicotinamide adenine dinucleotide + 5-Oxopentanoate ⇌ Glutarate + 2 proton + Nicotinamide adenine dinucleotide - reduced  (cytosol)

9. glutaryl-CoA synthetase (GLCOAS), EC 6.2.1.6
   ATP + Coenzyme A + Glutarate → ADP + glutaryl-CoA(5-) + hydrogenphosphate  (cytosol)

10. Piperideine dehydrogenase (PPRDNDH), EC 1.5.1
   2 Water + Nicotinamide adenine dinucleotide + Piperideine → 5-Aminopentanoate + proton + Nicotinamide adenine dinucleotide - reduced  (cytosol)

11. Lysine racemase (LYSR)
   L-lysine ⇌ D-lysine  (cytosol)
   Genes: BE95_RS09800 or BE95_RS02810

12. D-2,6-Diaminohexanoic acid 5,6-aminomutase (DAHAM)
   D-lysine ⇌ 2,5-Diaminohexanoate  (cytosol)
   Genes: WP_000045305.1

13. 4-hydroxy-tetrahydrodipicolinate synthase (4HTHDS)
   L-Aspartate 4-semialdehyde + Pyruvate ⇌ 4-hydroxy-tetrahydrodipicolinate + Water + proton  (cytosol)
   Genes: 754078.3.2774.peg

14. 4-hydroxy-tetrahydrodipicolinate reductase (4HTHDR)
   4-hydroxy-tetrahydrodipicolinate + proton + Nicotinamide adenine dinucleotide - reduced ⇌ Water + Nicotinamide adenine dinucleotide + 2,3,4,5-Tetrahydrodipicolinate  (cytosol)
   Genes: 754078.3.153.peg

15. tetrahydrodipicolinate succinylase (THDPS), EC 2.3.1.117
   Water + Succinyl-CoA + 2,3,4,5-Tetrahydrodipicolinate → Coenzyme A + N-Succinyl-2-L-amino-6-oxoheptanedioate  (cytosol)
   Genes: 754078.3.294.peg

16. N-acetyl-L,L-diaminopimelate deacetylase (DAPDA), EC 3.5.1.47
   Water + N6-Acetyl-LL-2,6-diaminoheptanedioate ⇌ LL-2,6-Diaminoheptanedioate + Acetate  (cytosol)
   Genes: 754078.3.4170_17.peg

17. diaminopimelate epimerase (DAPE), EC 5.1.1.7
   LL-2,6-Diaminoheptanedioate ⇌ meso-2,6-Diaminoheptanedioate  (cytosol)
   Genes: WP_001160654.1 or BE95_RS02970

18. diaminopimelate decarboxylase (DAPDC), EC 4.1.1.20
   meso-2,6-Diaminoheptanedioate + proton → Carbon dioxide + L-lysine  (cytosol)
   Genes: 754078.3.2467_21.peg or 754078.3.4185_22.peg

19. HMR 6975 (HMR_6975), EC 2.1.1.43
   S-Adenosyl-L-methionine + Peptidyl-L-lysine → Protein N6-Methyl-L-Lysine + S-Adenosyl-L-homocysteine  (cytosol)
   Genes: BE95_RS10340

20. S-Adenosyl-L-Methionine:Cytochrome-C-L-Lysine N6-Methyltransferase (HMR_6976), EC 2.1.1.43
   Protein N6-Methyl-L-Lysine + S-Adenosyl-L-methionine → Protein N6,N6-dimethyl-L-lysine + S-Adenosyl-L-homocysteine  (cytosol)
   Genes: BE95_RS10340

21. succinyl-diaminopimelate desuccinylase (SDPDS), EC 3.5.1.18
   Water + N-Succinyl-LL-2,6-diaminoheptanedioate → LL-2,6-Diaminoheptanedioate + Succinate  (cytosol)
   Genes: 754078.3.2767.peg

Genes: 754078.3.153.peg, 754078.3.2774.peg, WP_000799956.1, BE95_RS04885, BE95_RS19010, WP_001295331.1, WP_000045305.1, 754078.3.4170_17.peg, 754078.3.2467_21.peg, 754078.3.4185_22.peg, WP_001160654.1, BE95_RS02970, BE95_RS10340, BE95_RS01300, WP_000978651.1, WP_001300904.1, BE95_RS01365, BE95_RS20040, BE95_RS09800, BE95_RS02810, 754078.3.2767.peg, 754078.3.3660_8.peg, 754078.3.294.peg